AGORA2 Escherichia coli 99 1781, a genome-scale metabolic model of Escherichia coli 99 1781: subsystems with one or two reactions

Polycyclic aromatic hydrocarbon degradation
- 1-Hydroxy-2-naphthoate + 2 H+ + NADH + O2 -> 1,2-Naphthalenediol + CO2 + H2O + NAD+ in the cytosol. Salicylate hydroxylase (EC 1.14.13.1), encoded by WP_000170147.1.
- H+ + NADH + O2 + Salicylic acid, o-Hydroxybenzoic acid -> Catechol + CO2 + H2O + NAD+ in the cytosol. salicylate,NADH:oxygen oxidoreductase (1-hydroxylating, decarboxylating) (EC 1.14.13.1), encoded by WP_000170147.1.

Zeatin biosynthesis
- ATP + Dimethylallyl diphosphate + H+ <-> Isopentenyladenosine-5-triphosphate + Diphosphate in the cytosol. 2-Isopentenyl-diphosphate:ATP delta2-isopentenyltransferase, encoded by WP_000764731.1 or BC65_RS05175.
- ADP + Dimethylallyl diphosphate + H+ <-> Isopnetenyladenosine-5-diphosphate + Diphosphate in the cytosol. 2-Isopentenyl-diphosphate:ADP delta2-isopentenyltransferase, encoded by BC65_RS05175 or WP_000764731.1.

Toluene degradation
- (Hydroxymethylphenyl)succinyl-CoA + NAD+ <-> Benzoylsuccinyl-CoA + H+ + NADH in the cytosol. (3S)-3-Hydroxyacyl-CoA:NAD+ oxidoreductase, encoded by BC65_RS02140 or BC65_RS09595.
- 4-Methylmuconolactone <-> 3-Methylmuconolactone in the cytosol. 4-Carboxymethyl-4-methylbut-2-en-1,4-olide methylmutase, encoded by WP_001295318.1.

Carbon fixation pathways in prokaryotes
- 3-hydroxypropanoyl-CoA(4-) <-> H2O + acryloyl-CoA(4-) in the cytosol. 3-Hydroxypropionyl-CoA hydro-lyase, encoded by (BC65_RS02140 or BC65_RS09595) or (BC65_RS12440 or WP_001069467.1).

Glycine, serine and threonine metabolism
- 2-Aminobut-2-enoate + H2O <-> 2-Oxobutanoate + Ammonium in the cytosol. 2-Aminobut-2-enoate aminohydrolase (spontaneous), encoded by BC65_RS12115.

Atrazine degradation
- Biuret + H2O <-> Allophanate + Ammonium in the cytosol. biuret amidohydrolase, encoded by BC65_RS04715 or WP_000114984.1.
- Biuret + H2O + H+ <-> CO2 + Ammonium + Urea in the cytosol. Biuret amidohydrolase, encoded by WP_000114984.1 or BC65_RS04715.

Transport, extracellular
- Benzamide [extracellular space] <-> Benzamide [periplasm]. Benzamide diffusion extracellular to periplasm, no gene assigned.

C5-branched dibasic acid metabolism
- (3S)-Citryl-CoA <-> Acetyl-CoA + H+ + Oxaloacetate in the cytosol. (3S)-citryl-CoA oxaloacetate-lyase (acetyl-CoA-forming), encoded by WP_000478717.1 or BC65_RS16910.

Oxidative phosphorylation
- 2 Ferrocytochrome C + Hydrogen peroxide + 2 H+ -> 2 Ferricytochrome c + 2 H2O in the cytosol. Cytochrome c peroxidase (EC 1.11.1.5), encoded by WP_000784815.1.
- H2O + Diphosphate -> H+ + 2 phosphate in the cytosol. Inorganic Diphosphatase (EC 3.6.1.1), encoded by BC65_RS00205 or WP_000055075.1.

Steroid metabolism
- 25(S)-trihydroxycoprostanoyl-CoA + NAD+ <-> 3a,7a-Dihydroxy-5b-24-oxocholestanoyl-CoA + H+ + NADH in the cytosol. 3alpha,7alpha,24-trihydroxy-5beta-cholestanoyl-CoA oxidoreductase (NAD), encoded by BC65_RS09595 or BC65_RS02140.
- 11-deoxycorticosterone <-> 20-Hydroxy-3-oxopregn-4-en-21-al in the cytosol. 11-Deoxycorticosterone ketol-isomerase, encoded by WP_001033899.1 or BC65_RS07060.

Biosynthesis of siderophore group nonribosomal peptides
- H2O + Isochorismate -> 2,3-Dihydro-2,3-dihydroxybenzoate + Pyruvate in the cytosol. isochorismatase (EC 3.3.2.1), encoded by BC65_RS20035 or WP_000891621.1.
- 2,3-Dihydro-2,3-dihydroxybenzoate + NAD+ <-> 2,3-Dihydroxybenzoate + H+ + NADH in the cytosol. 2,3-dihydro-2,3-dihydroxybenzoate dehydrogenase (EC 1.3.1.28), encoded by BC65_RS20030.

Polyketide sugar unit biosynthesis
- CDP-4-dehydro-3-6-dideoxy-D-glucose + H2O + NAD+ <-> CDP-4-dehydro-6-deoxy-D-glucose + H+ + NADH in the cytosol. CDP-4-dehydro-3,6-dideoxy-D-glucose:NAD+ 3-oxydoreductase, encoded by WP_000643341.1 or WP_000667043.1.
- CDP-4-dehydro-3-6-dideoxy-D-glucose + H2O + NADP+ <-> CDP-4-dehydro-6-deoxy-D-glucose + H+ + NADPH in the cytosol. CDP-4-dehydro-3,6-dideoxy-D-glucose:NADP+ 3-oxydoreductase, encoded by WP_000643341.1 or WP_000667043.1.

Nicotine degradation
- 2,3-Dimethylmalate <-> Propionate + Pyruvate in the cytosol. 2,3-Dimethylmalate pyruvate-lyase, encoded by WP_000640002.1.

Diterpenoid biosynthesis
- 2-Oxoglutarate + Gibberellin A9 + O2 <-> CO2 + Gibberellin A4 + Succinate in the cytosol. (Gibberellin-9),2-oxoglutarate:oxygen oxidoreductase (3beta-hydroxylating), encoded by WP_000004024.1.
- 2-Oxoglutarate + Gibberellin 20 + O2 -> CO2 + Gibberellin 1 + Succinate in the cytosol. (Gibberellin-20),2-oxoglutarate:oxygen oxidoreductase (3beta-hydroxylating), encoded by WP_000004024.1.

Heparan sulfate degradation
- H2O + Lactulose -> D-Fructose + D-Galactose in the cytosol. B-galactosidase (Lactulose), encoded by 1005439.3.4022_12.peg or 1005439.3.573_12.peg.

tRNA Charging
- L-Glutamyl-tRNA(Glu) + H+ + NADPH -> L-Glutamate 1-semialdehyde + NADP+ + tRNA (Glu) in the cytosol. glutamyl-tRNA reductase (EC 1.2.1.70), encoded by BC65_RS16085 or WP_001299679.1.
- ATP + L-glutamate + tRNA (Glu) -> AMP + L-Glutamyl-tRNA(Glu) + Diphosphate in the cytosol. Glutamyl-tRNA synthetase (EC 6.1.1.17), encoded by BC65_RS23760.

Glycosphingolipid metabolism
- gibberellin A1(1-) + H2O -> GA2 + D-Galactose in the cytosol. Beta-Galactosidase (EC 3.2.1.23), encoded by BC65_RS21200 or WP_000177948.1.

Arachidonic acid metabolism
- 5(S)-HPETE(1-) + 2 Reduced glutathione -> 5(S)-HETE + Oxidized glutathione + H2O in the cytosol. Glutathione Peroxidase (EC 1.11.1.9), encoded by BC65_RS13155 or WP_001154193.1.

Bile acid synthesis
- 3a,7a-Dihydroxy-5b-24-oxocholestanoyl-CoA + CoA -> chenodeoxycholoyl coenzyme a + Propanoyl-CoA in the cytosol. Propanoyl Coenzyme A C-Acyltransferase cytosolic, encoded by BC65_RS21210 or WP_001301800.1.
- NAD+ + 5beta-cholestane-3alpha,7alpha,26-triol <-> H+ + NADH + 3alpha,7alpha-dihydroxy-5beta-cholestan-26-al in the cytosol. Alcohol Dehydrogenase Bile Acid Biosynthesis, encoded by BC65_RS21285 or BC65_RS14300 or BC65_RS15565 or BC65_RS00030 or BC65_RS23630 or BC65_RS15690.

Histone phosphorylation
- Protein serine <-> [Protein]-D-serine in the cytosol. [Protein]-L-serine epimerase, encoded by BC65_RS01525 or WP_000201819.1.
- ATP + Protein histidine -> ADP + H+ + Protein N-pros-phosphohistidine in the cytosol. ATP:protein-L-histidine N(pi)-phosphotransferase, encoded by WP_000095707.1 or BC65_RS09815 or BC65_RS05495.

Limonene and pinene degradation
- cis-2-Methyl-5-isopropylhexa-2,5-dienal + H2O + NAD+ <-> cis-2-Methyl-5-isopropylhexa-2,5-dienoic acid + 2 H+ + NADH in the cytosol. cis-2-Methyl-5-isopropylhexa-2,5-dienal dehydrogenase, encoded by WP_000799956.1 or BC65_RS04125.
- H2O + NAD+ + trans-2-Methyl-5-isopropylhexa-2,5-dienal <-> 2 H+ + NADH + trans-2-Methyl-5-isopropylhexa-2,5-dienoic acid in the cytosol. trans-2-Methyl-5-isopropylhexa-2,5-dienal dehydrogenase, encoded by BC65_RS04125 or WP_000799956.1.

D-Arginine and D-ornithine metabolism
- Ornithine <-> D-ornithinium(1+) in the cytosol. Ornithine racemase, encoded by BC65_RS02140 or BC65_RS09595.

Cyanoamino acid metabolism
- (Z)-Phenylacetaldehyde oxime <-> Benzyl cyanide + H2O in the cytosol. (Z)-phenylacetaldehyde-oxime hydro-lyase, encoded by BC65_RS16205 or BC65_RS01085.

CoA catabolism
- H2O + pantetheine -> cysteaminium + (R)-Pantothenate in the cytosol. (R)-Pantetheine Amidohydrolase (EC 3.5.1.92), encoded by BC65_RS12995 or WP_000368529.1.
- N-[(R)-pantothenoyl]-L-cysteinate + ATP <-> N-((R)-4-Phosphopantothenoyl)-L-cysteine + ADP + H+ in the cytosol. ATP:Pantothenate 4-Phosphotransferase (EC 2.7.1.33), encoded by BC65_RS01500.

Lipoate metabolism
- ATP + Lipoate <-> lipoyl-AMP(1-) + Diphosphate in the cytosol. RE1944 (EC 2.3.1.65), encoded by BC65_RS23055.

Isoquinoline alkaloid biosynthesis
- 1,2-Dehydroreticulinium + NADPH <-> NADP+ + (R)-Reticuline in the cytosol. (R)-reticuline:NADP+ oxidoreductase, encoded by BC65_RS03585 or WP_001143832.1.
- S-Adenosyl-L-methionine + Phospholipid olefinic fatty acid <-> S-Adenosyl-L-homocysteine + H+ + Phospholipid methylene fatty acid in the cytosol. S-Adenosyl-L-methionine:unsaturated-phospholipid methyltransferase, encoded by BC65_RS02195.

Carbon fixation in photosynthetic organisms
- H2O + Sedoheptulose 1,7-bisphosphate -> phosphate + Sedoheptulose 7-phosphate in the cytosol. Sedoheptulose 1,7-bisphosphate 1-phosphohydrolase, encoded by BC65_RS11335.

Selenoamino acid metabolism
- H2O + Se-Adenosylselenohomocysteine -> Adenosine + Selenohomocysteine in the cytosol. Se-Adenosylselenohomocysteine Hydrolase (EC 3.3.1.1), encoded by WP_000891621.1.
- ATP + H2O + Selenide -> AMP + phosphate + Selenophosphate in the cytosol. Selenophosphate Synthase (EC 2.7.9.3), encoded by BC65_RS12895 or (WP_000371930.1 or WP_001302096.1).